Arachidonic acid metabolism in Lactiplantibacillus plantarum ZJ316
Subsystem of 1284663.3 (emmamglass/PATHGENN), a genome-scale metabolic model of Lactiplantibacillus plantarum ZJ316. It holds 3 reactions and 2 genes.
The model file names no subsystems; reactions are grouped by the subsystem or pathway that their identifiers have in BiGG, VMH, KEGG or MetaCyc, so a group may be only a fragment of its pathway.
The model names genes by KEGG entries, such as scu:SCE1572_17400. These are probably homologs, not this organism's own genes.

- Dinoprostone + NADPH + H+ ⇌ PGF2a + NADP in the cytosol. (5Z,13E)-(15S)-9alpha,11alpha,15-trihydroxyprosta-5,13- (EC 1.1.1.184, 1.1.1.189), encoded by scu:SCE1572_17400.
- 15(S)-HPETE + 2 GSH → Oxidized glutathione + 15(S)-HETE + H2O in the cytosol. Glutathione: 15-HPETE oxidoreductase (EC 1.11.1.9), encoded by lpt:zj316_0423.
- 5(S)-HPETE + 2 GSH → 5-HETE + H2O + Oxidized glutathione in the cytosol. Glutathione: 5-HPETE oxidoreductase (EC 1.11.1.9), encoded by lpt:zj316_0423.